Nitrogen Metabolism in an organism or community that the file does not name
Subsystem of iECO26_1355 (pascalaldo/bigg_models_data), a genome-scale metabolic model of an organism or community that the file does not name. It holds 13 reactions and 16 genes.

reaction | equation | compartment | EC | gene rule | PMID
4-(2-Aminoethyl)-1,2-benzenediol:oxygen oxidoreductase(deaminating)(flavin-containing) | O2 + H2O + Dopamine → Ammonium + 3,4-Dihydroxyphenylacetaldehyde + Hydrogen peroxide | periplasm | 1.4.3.21, 1.4.3.4, 1.4.9.2 | ECO26_1990 | -
allantoinase | Allantoin + H2O → Allantoate + H+ | cytosol | 3.5.2.5 | ECO26_0544 | -
Cyanate aminohydrolase | 3 H+ + Cyanate + Bicarbonate → 2 CO2 + Ammonium | cytosol | 4.2.1.104 | ECO26_0377 | -
NADH:flavorubredoxin oxidoreductase | H+ + NADH + 2 Nitric oxide → NAD+ + H2O + Nitrous oxide | cytosol | 1.7.1.14 | ECO26_3773 and ECO26_3774 | -
Nitrate reductase (Ubiquinol-8) | Nitrate [periplasm] + Ubiquinol-8 [cytosol] → H2O [periplasm] + Nitrite [periplasm] + Ubiquinone-8 [cytosol] | several | - | (ECO26_3129 and ECO26_3132) and ECO26_3128 and ECO26_3131 and ECO26_3130 | -
nitrite Reductase (Ubiquinole-8, periplasm) | 2 H+ [periplasm] + Nitrite [periplasm] + 3 Ubiquinol-8 [cytosol] → 2 H2O [periplasm] + 3 Ubiquinone-8 [cytosol] + Ammonium [periplasm] | several | - | ECO26_5188 and ECO26_5189 and ECO26_5190 and ECO26_5191 | -
nitrite Reductase (Menaquinole-8, periplasm) | 2 H+ [periplasm] + Nitrite [periplasm] + 3 Menaquinol 8 [cytosol] → 2 H2O [periplasm] + Ammonium [periplasm] + 3 Menaquinone 8 [cytosol] | several | - | ECO26_5188 and ECO26_5189 and ECO26_5190 and ECO26_5191 | -
Nitrate reductase (Menaquinol-8) (periplasm) | Nitrate [periplasm] + Menaquinol 8 [cytosol] → H2O [periplasm] + Nitrite [periplasm] + Menaquinone 8 [cytosol] | several | 1.7.99.4 | (ECO26_3129 and ECO26_3132) and ECO26_3128 | -
nitric oxide dioxygenase | 2 O2 + NADH + 2 Nitric oxide → 2 Nitrate + H+ + NAD+ | cytosol | 1.14.12.17 | ECO26_3599 | -
nitric oxide dioxygenase | 2 O2 + 2 Nitric oxide + NADPH → 2 Nitrate + H+ + NADP+ | cytosol | 1.14.12.17 | ECO26_3599 | -
Phenethylamine oxidase | O2 + H2O + Phenethylamine → Phenylacetaldehyde + Ammonium + Hydrogen peroxide | periplasm | 1.4.3.21, 1.4.3.22, 1.4.3.4 | ECO26_1990 | -
Tyramine:oxygen oxidoreductase(deaminating)(flavin-containing) (periplasm) | H2O + O2 + Tyramine → 4-Hydroxyphenylacetaldehyde + Hydrogen peroxide + Ammonium | periplasm | 1.4.3.21, 1.4.3.22, 1.4.3.4 | ECO26_1990 | -
Ureidoglycolate hydrolase | (-)-Ureidoglycolate + H2O + 2 H+ → Glyoxylate + CO2 + 2 Ammonium | cytosol | 3.5.1.116, 3.5.3.19 | ECO26_0538 | -